Benzoate degradation in Eggerthella sp. (strain YY7918)
Subsystem of Path2Models BMID000000141352, a genome-scale metabolic model of Eggerthella sp. (strain YY7918). It holds 1 reaction and 1 gene.
The model assigns no subsystems; reactions are grouped by the KEGG pathway of their KEGG reaction, so a group may be only a fragment of its pathway. Arrows are two-way because the pipeline did not curate directions.

reaction | equation | compartment | EC | gene rule | PMID
MNXR228_i: 4-Carboxymuconolactone carboxy-lyase | H(+) + 2-(carboxylatomethyl)-5-oxo-2,5-dihydro-2-furoate(2-) <-> CO(2) + 5-oxo-4,5-dihydro-2-furylacetate | intracellular | 4.1.1.44 | EGYY_02420 | -